One subsystem of filtered-Reactions.tbl (DriesClose/Validation-PaRMMoSaHN), a genome-scale metabolic model of an organism or community that the file does not name: 3 reactions and 4 genes.

reaction | equation | compartment | EC | gene rule | PMID
L-Tryptophan:2-oxoglutarate aminotransferase | 2-Oxoglutarate + L-Tryptophan <=> L-Glutamate + Indolepyruvate | cytosol | 2.6.1.1, 2.6.1.57, 2.6.1.27 | NOEMGP_12130 or NOEMGP_17970 or NOEMGP_22015 | -
5-Hydroxy-L-tryptophan:2-oxoglutarate aminotransferase | 2-Oxoglutarate + 5-Hydroxy-L-tryptophan <=> L-Glutamate + 5-Hydroxyindolepyruvate | cytosol | 2.6.1.1, 2.6.1.57, 2.6.1.27 | NOEMGP_12130 or NOEMGP_17970 or NOEMGP_22015 | -
4-fumarylacetoacetate fumarylhydrolase | H2O + Fumarylacetoacetate => H+ + Fumarate + Acetoacetate | cytosol | 3.7.1.2 | NOEMGP_09115 | -

Genes: NOEMGP_12130, NOEMGP_17970, NOEMGP_22015, NOEMGP_09115

Subsystem: L-tyrosine degradation I